Cardiolipin Biosynthesis CL(i-14:0/i-15:0/i-16:0/a-21:0)[rac] (PW450337)

Organism: Homo sapiens
Category: Metabolic

Description
Cardiolipin (CL) is an important component of the inner mitochondrial membrane where it constitutes about 20% of the total lipid composition. It is essential for the optimal function of numerous enzymes that are involved in mitochondrial energy metabolism (Wikipedia). Cardiolipin biosynthesis occurs mainly in the mitochondria, but there also exists an alternative synthesis route for CDP-diacylglycerol that takes place in the endoplasmic reticulum. This second route may supplement this pathway. All membrane-localized enzymes are coloured dark green in the image. First, dihydroxyacetone phosphate (or glycerone phosphate) from glycolysis is used by the cytosolic enzyme glycerol-3-phosphate dehydrogenase [NAD(+)] to synthesize sn-glycerol 3-phosphate. Second, the mitochondrial outer membrane enzyme glycerol-3-phosphate acyltransferase esterifies an acyl-group to the sn-1 position of sn-glycerol 3-phosphate to form 1-acyl-sn-glycerol 3-phosphate (lysophosphatidic acid or LPA). Third, the enzyme 1-acyl-sn-glycerol-3-phosphate acyltransferase converts LPA into phosphatidic acid (PA or 1,2-diacyl-sn-glycerol 3-phosphate) by esterifying an acyl-group to the sn-2 position of the glycerol backbone. PA is then transferred to the inner mitochondrial membrane to continue cardiolipin synthesis. Fourth, magnesium-dependent phosphatidate cytidylyltransferase catalyzes the conversion of PA into CDP-diacylglycerol. Fifth, CDP-diacylglycerol--glycerol-3-phosphate 3-phosphatidyltransferase synthesizes phosphatidylglycerophosphate (PGP). Sixth, phosphatidylglycerophosphatase and protein-tyrosine phosphatase dephosphorylates PGP to form phosphatidylglycerol (PG). Last, cardiolipin synthase catalyzes the synthesis of cardiolipin by transferring a phosphatidyl group from a second CDP-diacylglycerol to PG. It requires a divalent metal cation cofactor.

Reactions among these elements
1. Dihydroxyacetone phosphate + NADH => Glycerol 3-phosphate + NAD; enzyme: Glycerol-3-phosphate dehydrogenase [NAD(+)], cytoplasmic (GPD1)
2. Isotetradecanoyl-CoA + Glycerol 3-phosphate => Coenzyme A + LysoPA(i-14:0/0:0); enzyme: Glycerol-3-phosphate acyltransferase (GPAM)
3. LysoPA(i-14:0/0:0) + Isopentadecanoyl-CoA => PA(i-14:0/i-15:0) + Coenzyme A; enzyme: 1-Acyl-sn-glycerol-3-phosphate acyltransferase epsilon (AGPAT5)
4. Cytidine triphosphate + PA(i-14:0/i-15:0) => Pyrophosphate + CDP-DG(i-14:0/i-15:0); enzyme: Phosphatidate cytidylyltransferase 2 (CDS2)
5. CDP-DG(i-14:0/i-15:0) + Glycerol 3-phosphate => PGP(i-14:0/i-15:0) + Cytidine monophosphate; enzyme: CDP-diacylglycerol--glycerol-3-phosphate 3-phosphatidyltransferase, mitochondrial (PGS1)

Proteins
Glycerol-3-phosphate dehydrogenase [NAD(+)], cytoplasmic (GPD1, P21695); 1-Acyl-sn-glycerol-3-phosphate acyltransferase epsilon (AGPAT5, Q9NUQ2); Phosphatidate cytidylyltransferase 2 (CDS2, O95674); CDP-diacylglycerol--glycerol-3-phosphate 3-phosphatidyltransferase, mitochondrial (PGS1, Q32NB8); Phosphatidylglycerophosphatase and protein-tyrosine phosphatase 1 (PTPMT1, Q8WUK0); Cardiolipin synthase (CRLS1, Q9UJA2); Glycerol-3-phosphate acyltransferase

Genes in the diagram
GPAM

Metabolites
CDP-DG(i-14:0/i-15:0); CDP-DG(i-16:0/a-21:0); Coenzyme A; Cytidine monophosphate; Cytidine triphosphate; Dihydroxyacetone phosphate; Glycerol 3-phosphate; Hydrogen Ion; Isopentadecanoyl-CoA; Isotetradecanoyl-CoA; LysoPA(i-14:0/0:0); NAD; NADH; PA(i-14:0/i-15:0); PG(16:0/16:0); PGP(i-14:0/i-15:0); Phosphate; Pyrophosphate; Water

References
PMID 16678169, PMID 21173190, PMID 22409430, PMID 18238778, PMID 16460752